blankName (saracardoso/Metabolic_Models): Beta-alanine metabolism
Organism: Homo sapiens
13 reactions and 19 genes.

1. MAR04078, EC 1.5.3.17
   H2O + O2 + spermine → 3-amino-propanal + H2O2 + spermidine  (cytosol)
   Genes: SMOX Closed in the default model.

2. MAR04079, EC 1.2.1.3
   3-amino-propanal + H2O + NADP+ → beta-alanine + 2 H+ + NADPH  (cytosol)
   Genes: ALDH3A2 or ALDH2 or ALDH1B1 or ALDH9A1 or ALDH7A1 Closed in the default model.

3. MAR04425, EC 6.3.2.11
   ATP + beta-alanine + histidine → AMP + carnosine + H+ + PPi  (cytosol)
   Genes: CARNS1
   Evidence: PMID 448355, 487087 Closed in the default model.

4. MAR04427, EC 3.4.13.3, 3.4.13.20
   carnosine + H2O → beta-alanine + histidine  (cytosol)
   Genes: CNDP2 or CNDP1
   Evidence: PMID 2334521, 4026801

5. MAR07993, EC 1.2.1.3
   3-amino-propanal + H2O + NAD+ → beta-alanine + 2 H+ + NADH  (cytosol)
   Genes: ALDH3A2 or ALDH2 or ALDH1B1 or ALDH9A1 or ALDH7A1 Closed in the default model.

6. MAR07991
   H2O + O2 + spermidine → 1,3-diaminopropane + 4-aminobutanal + H2O2  (cytosol)

7. MAR07992, EC 1.4.3.6, 1.4.3.21, 1.4.3.22
   1,3-diaminopropane + H2O + O2 → 3-amino-propanal + H+ + H2O2 + NH3  (cytosol)
   Genes: AOC1 or AOC3 or AOC2 Closed in the default model.

8. 1, 3-Diaminopropane:Oxygen Oxidoreductase (Deaminating), EC 1.4.3.6
   1,3-diaminopropane + H2O + O2 → 3-amino-propanal + H2O2 + NH4+  (cytosol)
   Genes: AOC1 or AOC3 or AOC2
   Evidence: PMID 15035803, 8920635, 9653080 Closed in the default model.

9. MAR04689
   4-aminobutanal + H2O + NAD+ → 4-aminobutyrate + 2 H+ + NADH  (cytosol)
   Genes: ALDH9A1

10. MAR04174, EC 4.1.1.11, 4.1.1.15
   aspartate + H+ → beta-alanine + CO2  (cytosol)
   Genes: GAD1 or GAD2
   Evidence: PMID 10411630, 12887686, 1516767, 2878977, 6387051, 6707648 Closed in the default model.

11. MAR04330, EC 2.6.1.55, 2.6.1.19
   3-oxopropanoate + glutamate ⇌ AKG + beta-alanine  (mitochondria)
   Genes: ABAT
   Evidence: PMID 10447691, 23842, 3113494, 3132542, 4154214, 4719123, 7851425

12. MAR04347, EC 3.5.1.6
   3-ureidopropionate + H+ + H2O → beta-alanine + CO2 + NH3  (cytosol)
   Genes: UPB1
   Evidence: PMID 10542323, 15638804, 3678231

13. MAR04735, EC 4.2.1.17
   acrylyl-CoA + H2O ⇌ 3-hydroxypropionyl-CoA  (mitochondria)
   Genes: HADHA and EHHADH and ECHS1
   Evidence: PMID 10671535